One subsystem of AGORA2 Bacillus cereus BAG5X12 1, a genome-scale metabolic model of Bacillus cereus BAG5X12 1, version 2.01: 23 reactions and 42 genes.

1. aspartate kinase, irreversible
   L-aspartate + ATP => 4-Phospho-L-aspartate + ADP  (cytosol)
   Genes: 1053190.3.1138.peg or 1053190.3.3090.peg

2. aspartate-semialdehyde dehydrogenase, EC 1.2.1.11
   L-Aspartate 4-semialdehyde + NADP+ + phosphate <=> 4-Phospho-L-aspartate + H+ + NADPH  (cytosol)
   Genes: 1053190.3.1137_2.peg or 1053190.3.2562_2.peg
   MetaNetX MNXR832

3. choline dehydrogenase, EC 1.1.1.-, 1.1.1.1
   Choline + NAD+ => betaine aldehyde + H+ + NADH  (cytosol)
   Genes: WP_000438842.1 or WP_000644550.1 or IEG_RS25800 or WP_001158670.1 or WP_000645261.1 or IEG_RS02950 or IEG_RS13525 or WP_000580475.1 or IEG_RS11385
   Rhea 33054; KEGG R08557; MetaNetX MNXR96697

4. L-Serine hydro-lyase (adding homocysteine)
   Hydrogen sulfide + L-serine => L-cysteine + H2O  (cytosol)
   Genes: IEG_RS02940
   MetaNetX MNXR35532

5. pro-D[c]:oxygen oxidoreductase (deaminating), EC 1.4.3.3
   O2 + D-proline => 1-pyrroline-2-carboxylate + Hydrogen peroxide + H+  (cytosol)
   Genes: IEG_RS10470
   MetaNetX MNXR68756

6. Glycine Hydroxymethyltransferase, Reversible, EC 2.1.2.1
   L-serine + 5,6,7,8-Tetrahydrofolate <=> Glycine + H2O + 5,10-Methylenetetrahydrofolate  (cytosol)
   Genes: 1053190.3.4923.peg
   Rhea 15484; KEGG R00945; MetaNetX MNXR100142

7. 5-aminolevulinate synthase, EC 2.3.1.37
   Glycine + H+ + Succinyl-CoA => 5-Amino-4-oxopentanoate + CO2 + CoA  (cytosol)
   Genes: WP_000286715.1 or IEG_RS28215
   MetaNetX MNXR628

8. glycine-cleavage complex, EC 1.4.4.2
   Glycine + H+ + Lipoylprotein => S-Aminomethyldihydrolipoylprotein + CO2  (cytosol)
   Genes: IEG_RS03675 or IEG_RS03670
   MetaNetX MNXR55549

9. glycine cleavage complex, EC 2.1.2.10
   S-Aminomethyldihydrolipoylprotein + 5,6,7,8-Tetrahydrofolate => Dihydrolipolprotein + 5,10-Methylenetetrahydrofolate + Ammonium  (cytosol)
   Genes: (IEG_RS23225 and IEG_RS03665) or (WP_000088589.1 or IEG_RS22645)
   MetaNetX MNXR82977

10. glycine-cleavage complex, EC 1.8.1.4
   Dihydrolipolprotein + NAD+ => H+ + Lipoylprotein + NADH  (cytosol)
   Genes: (unknown gene and IEG_RS23225) or (IEG_RS23225 and IEG_RS03675 and IEG_RS03670)
   MetaNetX MNXR2572

11. glycine C-acetyltransferase irreversible
   Acetyl-CoA + Glycine => L-2-amino-3-oxobutanoic acid + CoA  (cytosol)
   Genes: 1053190.3.4207_4.peg

12. glycerate dehydrogenase, EC 1.1.1.29
   H+ + 3-hydroxypyruvate + NADH <=> D-glycerate + NAD+  (cytosol)
   Genes: (IEG_RS17180 or IEG_RS22765) or (IEG_RS22765 or IEG_RS17180) or (IEG_RS17180 or IEG_RS22765)
   MetaNetX MNXR2769

13. Glycerate dehydrogenase (NADP), EC 1.1.1.79, 1.1.1.81
   H+ + 3-hydroxypyruvate + NADPH <=> D-glycerate + NADP+  (cytosol)
   Genes: (IEG_RS22765 or IEG_RS17180) or (IEG_RS22765 or IEG_RS17180)
   MetaNetX MNXR3016

14. homoserine dehydrogenase (NADH), EC 1.1.1.3
   L-homoserine + NAD+ <=> L-Aspartate 4-semialdehyde + H+ + NADH  (cytosol)
   Genes: 1053190.3.2363.peg or 1053190.3.2957.peg or 1053190.3.5013.peg
   MetaNetX MNXR3044

15. homoserine dehydrogenase (NADPH), EC 1.1.1.3
   L-homoserine + NADP+ <=> L-Aspartate 4-semialdehyde + H+ + NADPH  (cytosol)
   Genes: 1053190.3.2363.peg or 1053190.3.2957.peg or 1053190.3.5013.peg
   MetaNetX MNXR3045

16. homoserine kinase, EC 2.7.1.39
   ATP + L-homoserine => ADP + H+ + O-phosphonato-L-homoserine(2-)  (cytosol)
   Genes: 1053190.3.2955_6.peg
   Rhea 13988; KEGG R01771; MetaNetX MNXR100737

17. Threonine Synthase, EC 4.2.3.1
   H2O + O-phosphonato-L-homoserine(2-) => phosphate + L-threonine  (cytosol)
   Genes: 1053190.3.2956.peg
   KEGG R01466; MetaNetX MNXR104846

18. L-threonine dehydrogenase, EC 1.1.1.103
   NAD+ + L-threonine => L-2-amino-3-oxobutanoic acid + H+ + NADH  (cytosol)
   Genes: 1053190.3.4206.peg
   MetaNetX MNXR69968

19. L-Threonine Deaminase, EC 4.3.1.19
   L-threonine => 2-Oxobutanoate + Ammonium  (cytosol)
   Genes: 1053190.3.2527_2.peg or 1053190.3.3060_3.peg or 1053190.3.5703_2.peg
   KEGG R00996; MetaNetX MNXR104714

20. 3-Phospho-D-glycerateNAD+ 2-oxidoreductase, EC 1.1.1.95
   3-Phospho-D-glycerate + NAD+ <=> 3-phosphonatooxypyruvate(3-) + H+ + NADH  (cytosol)
   Genes: 1053190.3.1675.peg
   MetaNetX MNXR4184

21. Phosphoserine Transaminase, EC 2.6.1.52
   3-phosphonatooxypyruvate(3-) + L-glutamate => 2-Oxoglutarate + O-Phospho-L-serine  (cytosol)
   Genes: 1053190.3.1674_2.peg
   Rhea 14332; KEGG R04173; MetaNetX MNXR103225

22. sarcosine oxidase, EC 1.5.3.1
   H2O + O2 + Sarcosine => formaldehyde + Glycine + Hydrogen peroxide  (cytosol)
   Genes: IEG_RS10450 and unknown gene
   MetaNetX MNXR4772

23. d_Serine deaminase, EC 4.3.1.18
   D-serine => Ammonium + Pyruvate  (cytosol)
   Genes: (IEG_RS15615 or IEG_RS12445) or WP_000658531.1
   MetaNetX MNXR84189

Subsystem: Glycine, serine, alanine, and threonine metabolism